One subsystem of 49319.0 (lanl/friendlyNets), a genome-scale metabolic model of Rubrobacter xylanophilus: 7 reactions and 6 genes.
The model file names no subsystems; reactions are grouped by the subsystem or pathway that their identifiers have in BiGG, VMH, KEGG or MetaCyc, so a group may be only a fragment of its pathway.

1. (2R)-O-phospho-3-sulfolactate sulfo-lyase, EC 4.4.1.19
   Phosphoenolpyruvate + Sulfite -> (2R)-Phosphosulfolactate  (cytosol)
   Genes: WP_197735442.1

2. L-glutamate:coenzyme F420-0 ligase (GDP-forming), EC 6.3.2.31
   10-[(2S,3S,4R)-5-{[(1S)-1-carboxylatoethyl phosphonato]oxy}-2,3,4-trihydroxypentyl]-8-hydroxy- 2,4-dioxo-2H,3H,4H,10H-pyrimido[4,5-b]quinolin-3-ide + L-Glutamate + GTP -> Coenzyme F420-1 + Phosphate + GDP + H+  (cytosol)
   Genes: WP_244299818.1 or WP_244299816.1

3. L-glutamate:coenzyme F420-1 ligase (GDP-forming), EC 6.3.2.34
   L-Glutamate + GTP + Coenzyme F420-1 -> Coenzyme F420 + Phosphate + GDP + H+  (cytosol)
   Genes: WP_244299818.1 or WP_244299816.1

4. S-(hydroxymethyl)glutathione synthase, EC 4.4.1.22
   Formaldehyde + GSH <-> S-(Hydroxymethyl)glutathione  (cytosol)

5. ATP:D-fructose-6-phosphate 1-phosphotransferase, EC 2.7.1.11
   D-fructose-6-phosphate + ATP -> D-fructose-1,6-bisphosphate + ADP + H+  (cytosol)
   Genes: WP_143527506.1

6. D-Fructose-1,6-bisphosphate 1-phosphohydrolase, EC 3.1.3.11
   H2O + D-fructose-1,6-bisphosphate -> Phosphate + D-fructose-6-phosphate  (cytosol)
   Genes: WP_172620685.1

7. D-fructose-1,6-bisphosphate D-glyceraldehyde-3-phosphate-lyase (glycerone-phosphate-forming), EC 4.1.2.13
   D-fructose-1,6-bisphosphate <-> Glycerone-phosphate + Glyceraldehyde3-phosphate  (cytosol)
   Genes: WP_244299664.1

Subsystem: Methane metabolism